AGORA2 Escherichia coli 5 0588: Folate metabolism
Organism: Escherichia coli 5 0588
29 reactions and 33 genes.

1. 4-amino-4-deoxychorismate synthase, EC 2.6.1.85
   chorismate + L-glutamine → 4-amino-4-deoxychorismate + L-glutamate  (cytosol)
   Genes: 869671.4.1179_22.peg or 869671.4.2807_21.peg

2. 4-aminobenzoate synthase, EC 4.1.3.38
   4-amino-4-deoxychorismate → 4-Aminobenzoate + proton + Pyruvate  (cytosol)
   Genes: 869671.4.241.peg

3. dihydropteroate synthase, EC 2.5.1.15
   2-Amino-4-hydroxy-6-hydroxymethyl-7,8-dihydropteridine + 4-Aminobenzoate → Dihydropteroate + Water  (cytosol)
   Genes: (EC50588_RS10790 or WP_000764739.1) or WP_000445231.1

4. dihydrofolate synthase, EC 6.3.2.12
   ATP + Dihydropteroate + L-glutamate → ADP + 7,8-Dihydrofolate + proton + hydrogenphosphate  (cytosol)
   Genes: 869671.4.1723_11_19.peg

5. dihydrofolate reductase, EC 1.5.1.3
   7,8-Dihydrofolate + Nicotinamide adenine dinucleotide phosphate ⇌ Folate + Nicotinamide adenine dinucleotide phosphate - reduced  (cytosol)
   Genes: EC50588_RS18625 or (WP_000624375.1 or EC50588_RS04425)

6. Dihydrofolate Reductase, EC 1.5.1.3
   7,8-Dihydrofolate + proton + Nicotinamide adenine dinucleotide phosphate - reduced ⇌ Nicotinamide adenine dinucleotide phosphate + 5,6,7,8-Tetrahydrofolate  (cytosol)
   Genes: 869671.4.3990_12.peg

7. 5-Formyltetrahydrofolate:L-glutamate N-formiminotransferase
   5-formyltetrahydrofolate(2-) + L-glutamate ⇌ proton + N-Formyl-L-glutamate + 5,6,7,8-Tetrahydrofolate  (cytosol)
   Genes: EC50588_RS10300 or WP_000004451.1

8. TetrahydrofolateL-glutamate gamma-ligase (ADP-forming), EC 6.3.2.17
   ATP + L-glutamate + 5,6,7,8-Tetrahydrofolate → ADP + proton + hydrogenphosphate + Tetrahydrofolyl-[Glu](2)  (cytosol)
   Genes: 869671.4.1723_11_19.peg

9. Glutamate formiminotransferase (EC 2.1.2.5) @ Glutamate formyltransferase
   5-Formiminotetrahydrofolate + L-glutamate ⇌ N-Formimidoyl-L-glutamate + proton + 5,6,7,8-Tetrahydrofolate  (cytosol)
   Genes: WP_000004451.1 or EC50588_RS10300

10. Glycine Cleavage System, EC 2.1.2.10
   Glycine + Nicotinamide adenine dinucleotide + 5,6,7,8-Tetrahydrofolate → Carbon dioxide + 5,10-Methylenetetrahydrofolate + Nicotinamide adenine dinucleotide - reduced + Ammonium  (cytosol)
   Genes: WP_000173474.1 or WP_001028614.1 or EC50588_RS14055

11. methylenetetrahydrofolate reductase NADPH2, EC 1.5.1.20
   5-Methyltetrahydrofolate + Nicotinamide adenine dinucleotide phosphate ⇌ 2 proton + 5,10-Methylenetetrahydrofolate + Nicotinamide adenine dinucleotide phosphate - reduced  (cytosol)
   Genes: EC50588_RS07045 or WP_000007523.1

12. Methylenetetrahydrofolate Dehydrogenase (NADP), EC 1.5.1.5
   5,10-Methylenetetrahydrofolate + Nicotinamide adenine dinucleotide phosphate ⇌ 5,10-Methenyltetrahydrofolate + Nicotinamide adenine dinucleotide phosphate - reduced  (cytosol)
   Genes: EC50588_RS02200 and EC50588_RS02200

13. aminomethyltransferase
   5-formyltetrahydrofolate(2-) + proton ⇌ Water + 5,10-Methenyltetrahydrofolate  (cytosol)
   Genes: WP_000173474.1 or EC50588_RS14055 or WP_001028614.1

14. Methenyltetrahydrofolate Cyclohydrolase, EC 3.5.4.9
   Water + 5,10-Methenyltetrahydrofolate ⇌ 10-Formyltetrahydrofolate + proton  (cytosol)
   Genes: EC50588_RS02200 and EC50588_RS02200

15. Folylpolyglutamate Synthetase (10Fthf), EC 6.3.2.17
   10-Formyltetrahydrofolate + ATP + 4 L-glutamate → 10-formyltetrahydrofolate-[Glu](5) + ADP + 3 Water + proton + hydrogenphosphate  (cytosol)
   Genes: EC50588_RS15135 and EC50588_RS15135

16. formyltetrahydrofolate deformylase, EC 3.5.1.10
   10-Formyltetrahydrofolate + Water → Formate + proton + 5,6,7,8-Tetrahydrofolate  (cytosol)
   Genes: EC50588_RS00465 or WP_000555849.1

17. rxn03005
   N2-Formyl-N1-(5-phospho-D-ribosyl)glycinamide + 2 proton + 5,6,7,8-Tetrahydrofolate ⇌ N1-(5-Phospho-D-ribosyl)glycinamide + Water + 5,10-Methenyltetrahydrofolate  (cytosol)
   Genes: WP_001028614.1 or EC50588_RS14055 or WP_000173474.1

18. dihydropteroate synthase, EC 2.5.1.15
   2-Amino-4-hydroxy-6-hydroxymethyl-7,8-dihydropteridine diphosphate + 4-Aminobenzoate → Dihydropteroate + Diphosphate  (cytosol)
   Genes: 869671.4.2649.peg

19. alkaline phosphatase (Dihydroneopterin), EC 3.1.3.1
   7,8-dihydroneopterin 3-triphosphate(4-) + 3 Water → Dihydroneopterin + 2 proton + 3 hydrogenphosphate  (cytosol)
   Genes: EC50588_RS02900 or WP_001351506.1

20. dihydroneopterin aldolase, EC 4.1.2.25
   Dihydroneopterin → 2-Amino-4-hydroxy-6-hydroxymethyl-7,8-dihydropteridine + glycolaldehyde  (cytosol)
   Genes: 869671.4.2571_7.peg

21. 2-amino-4-hydroxy-6-hydroxymethyldihydropteridine diphosphokinase, EC 2.7.6.3
   2-Amino-4-hydroxy-6-hydroxymethyl-7,8-dihydropteridine + ATP → 2-Amino-4-hydroxy-6-hydroxymethyl-7,8-dihydropteridine diphosphate + AMP + proton  (cytosol)
   Genes: 869671.4.4086.peg

22. Meso-diaminopimelate D-dehydrogenase, EC 1.4.1.16
   meso-2,6-Diaminoheptanedioate + Water + Nicotinamide adenine dinucleotide phosphate ⇌ proton + L-2-Amino-6-oxopimelate + Nicotinamide adenine dinucleotide phosphate - reduced + Ammonium  (cytosol)
   Genes: 869671.4.2282.peg

23. Dihydroneopterin triphosphate pyrophosphatase, EC 3.6.1.-
   7,8-dihydroneopterin 3-triphosphate(4-) + Water → Dihydroneopterin monophosphate + proton + Diphosphate  (cytosol)

24. Dihydroneopterin monophosphate dephosphorylase, EC 3.6.1.-
   Dihydroneopterin monophosphate + Water → Dihydroneopterin + hydrogenphosphate  (cytosol)

25. 5-Formethyltetrahydrofolate Cyclo-Ligase, EC 6.3.3.2
   5-formyltetrahydrofolate(2-) + ATP → ADP + 5,10-Methenyltetrahydrofolate + hydrogenphosphate  (cytosol)
   Genes: EC50588_RS12185 or WP_001365857.1

26. GTP 7, 8-8, 9-Dihydrolase, EC 3.5.4.16
   GTP + Water → Formamidopyrimidine nucleoside triphosphate  (cytosol)
   Genes: EC50588_RS16110 or (WP_001065695.1 or EC50588_RS08435)

27. Formamidopyrimidine Nucleoside Triphosphate 7, 8-8, 9-Dihydrolase, EC 3.5.4.16
   Formamidopyrimidine nucleoside triphosphate + Water → 2,5-Diaminopyrimidine nucleoside triphosphate + Formate + proton  (cytosol)
   Genes: EC50588_RS16110 or (EC50588_RS08435 or WP_001065695.1)

28. GTP 7, 8-8, 9-Dihydrolase, EC 3.5.4.16
   2,5-Diaminopyrimidine nucleoside triphosphate → 2,5-Diamino-6-(5-triphosphoryl-3,4-trihydroxy-2-oxopentyl)- amino-4-oxopyrimidine  (cytosol)
   Genes: EC50588_RS16110 or (EC50588_RS08435 or WP_001065695.1)

29. 2-Amino-4-Hydroxy-6- (Erythro-1, 2, 3-Trihydroxypropyl) Dihydropteridine Triphosphate 7, 8-8, 9-Dihydrolase, EC 3.5.4.16
   7,8-dihydroneopterin 3-triphosphate(4-) + Water → 2,5-Diamino-6-(5-triphosphoryl-3,4-trihydroxy-2-oxopentyl)- amino-4-oxopyrimidine  (cytosol)
   Genes: EC50588_RS16110 or (EC50588_RS08435 or WP_001065695.1)